# De Novo Triacylglycerol Biosynthesis TG(20:3(5Z,8Z,11Z)/22:4(7Z,10Z,13Z,16Z)/22:5(4Z,7Z,10Z,13Z,16Z)) (SMP0023287, PW024162)

Organism: Homo sapiens
Category: Metabolic

## Summary
A triglyceride (TG, triacylglycerol, TAG, or triacylglyceride) is an ester derived from glycerol and three fatty acids. Triglycerides are the main constituents of body fat in humans and other animals, as well as vegetable fat. They are also present in the blood to enable the bidirectional transference of adipose fat and blood glucose from the liver, and are a major component of human skin oils. (Wikipedia) De novo biosynthesis of triglycerides is also known as the phosphatidic acid pathway, and it is mainly associated with the liver and adipose tissue. All membrane-localized enzymes are coloured dark green in the image. First, dihydroxyacetone phosphate (or glycerone phosphate) from glycolysis is used by the cytosolic enzyme glycerol-3-phosphate dehydrogenase [NAD(+)] to synthesize sn-glycerol 3-phosphate. Second, the mitochondrial outer membrane enzyme glycerol-3-phosphate acyltransferase esterifies an acyl-group to the sn-1 position of sn-glycerol 3-phosphate to form 1-acyl-sn-glycerol 3-phosphate (lysophosphatidic acid or LPA). The next three steps are localized to the endoplasmic reticulum membrane. The enzyme 1-acyl-sn-glycerol-3-phosphate acyltransferase converts LPA into phosphatidic acid (1,2-diacyl-sn-glycerol 3-phosphate) by esterifying an acyl-group to the sn-2 position of the glycerol backbone. Next, magnesium-dependent phosphatidate phosphatase catalyzes the conversion of phosphatidic acid into diacylglycerol. Last, the enzyme diacylglycerol O-acyltransferase synthesizes triacylglycerol from diacylglycerol and a fatty acyl-CoA.

## Reactions and transport
1. NADH + Dihydroxyacetone phosphate + Hydrogen Ion => NAD + Glycerol 3-phosphate; enzyme: Glycerol-3-phosphate dehydrogenase [NAD(+)], cytoplasmic (GPD1)
2. Meadoyl-CoA + Glycerol 3-phosphate => Coenzyme A + LPA(20:3(5Z,8Z,11Z)/0:0); enzyme: Glycerol-3-phosphate acyltransferase 1, mitochondrial (GPAM)
3. LPA(20:3(5Z,8Z,11Z)/0:0) + Adrenoyl-CoA => Coenzyme A + PA(20:3(5Z,8Z,11Z)/22:4(7Z,10Z,13Z,16Z)); enzyme: 1-acyl-sn-glycerol-3-phosphate acyltransferase alpha (AGPAT1)
4. Water + PA(20:3(5Z,8Z,11Z)/22:4(7Z,10Z,13Z,16Z)) => DG(20:3(5Z,8Z,11Z)/22:4(7Z,10Z,13Z,16Z)/0:0) + Phosphate; enzyme: Phosphatidate phosphatase LPIN1 (LPIN1)
5. Osbondoyl-CoA + DG(20:3(5Z,8Z,11Z)/22:4(7Z,10Z,13Z,16Z)/0:0) => Coenzyme A + TG(20:3(5Z,8Z,11Z)/22:4(7Z,10Z,13Z,16Z)/22:5(4Z,7Z,10Z,13Z,16Z)); enzyme: Diacylglycerol O-acyltransferase 1 (DGAT1)

## Linked pathways
Glycolysis via Dihydroxyacetone phosphate

## Proteins
Glycerol-3-phosphate acyltransferase 1, mitochondrial (GPAM, Q9HCL2); Glycerol-3-phosphate dehydrogenase [NAD(+)], cytoplasmic (GPD1, P21695); 1-acyl-sn-glycerol-3-phosphate acyltransferase alpha (AGPAT1, Q99943); Diacylglycerol O-acyltransferase 1 (DGAT1, O75907); Phosphatidate phosphatase LPIN1 (LPIN1, Q14693)

## Metabolites
Adrenoyl-CoA; Coenzyme A; DG(20:3(5Z,8Z,11Z)/22:4(7Z,10Z,13Z,16Z)/0:0); Dihydroxyacetone phosphate; Glycerol 3-phosphate; Hydrogen Ion; LPA(20:3(5Z,8Z,11Z)/0:0); Meadoyl-CoA; NAD; NADH; Osbondoyl-CoA; PA(20:3(5Z,8Z,11Z)/22:4(7Z,10Z,13Z,16Z)); Phosphate; TG(20:3(5Z,8Z,11Z)/22:4(7Z,10Z,13Z,16Z)/22:5(4Z,7Z,10Z,13Z,16Z)); Water

## References
PMID 18238778, PMID 21873652, PMID 16214399, PMID 8944226, PMID 24549054, PMID 7772607, PMID 14702039, PMID 17974005